One subsystem of Lactobacillus plantarum UCMA 3037 (Tjmoutinho/Lactobacillus), a genome-scale metabolic model of Lactiplantibacillus plantarum UCMA 3037: 11 reactions and 7 genes.
The model file names no subsystems; reactions are grouped by the subsystem or pathway that their identifiers have in BiGG, VMH, KEGG or MetaCyc, so a group may be only a fragment of its pathway.

1. 5-methyltetrahydrofolate:NADP+ oxidoreductase, EC 1.5.1.20
   NADP + 5-Methyltetrahydrofolate ⇌ NADPH + H+ + 5-10-Methylenetetrahydrofolate  (cytosol)
   Genes: 1284223_._3_._peg_._720

2. 5,10-methylenetetrahydrofolate:NADP+ oxidoreductase, EC 1.5.1.5
   NADP + 5-10-Methylenetetrahydrofolate ⇌ NADPH + 5-10-Methenyltetrahydrofolate  (cytosol)
   Genes: 1284223_._3_._peg_._553 and 1284223_._3_._peg_._553

3. 5,10-Methenyltetrahydrofolate 5-hydrolase(decyclizing), EC 3.5.4.9
   H2O + 5-10-Methenyltetrahydrofolate ⇌ H+ + 10-Formyltetrahydrofolate  (cytosol)
   Genes: 1284223_._3_._peg_._395 or (1284223_._3_._peg_._553 and 1284223_._3_._peg_._553)

4. Formate:tetrahydrofolate ligase (ADP-forming), EC 6.3.4.3
   ATP + Formate + Tetrahydrofolate ⇌ ADP + Phosphate + 10-Formyltetrahydrofolate  (cytosol)
   Genes: 1284223_._3_._peg_._395

5. rxn03005, EC 2.1.2.2
   2 H+ + Tetrahydrofolate + N-Formyl-GAR ⇌ H2O + 5-10-Methenyltetrahydrofolate + GAR  (cytosol)
   Genes: 1284223_._3_._peg_._1775

6. S-Aminomethyldihydrolipoylprotein:(6S)-tetrahydrofolate aminomethyltransferase (ammonia-forming), EC 2.1.2.10
   H2O + 5-10-Methenyltetrahydrofolate ⇌ H+ + 5-Formyltetrahydrofolate  (cytosol)
   Genes: 1284223_._3_._peg_._1775

7. 5-Formyltetrahydrofolate:L-glutamate N-formiminotransferase, EC 2.1.2.5
   L-Glutamate + 5-Formyltetrahydrofolate ⇌ H+ + Tetrahydrofolate + N-Formyl-L-glutamate  (cytosol)
   Genes: 1284223_._3_._peg_._537

8. 5,6,7,8-Tetrahydrofolate:NADP+ oxidoreductase, EC 1.5.1.3
   NADP + Tetrahydrofolate ⇌ NADPH + H+ + Dihydrofolate  (cytosol)
   Genes: 1284223_._3_._peg_._322

9. Dihydrofolate:NADP+ oxidoreductase, EC 1.5.1.3
   NADP + Dihydrofolate ⇌ NADPH + H+ + Folate  (cytosol)
   Genes: 1284223_._3_._peg_._322

10. 5-Formyltetrahydrofolate cyclo-ligase (ADP-forming), EC 6.3.3.2
   ATP + 5-Formyltetrahydrofolate → ADP + Phosphate + 5-10-Methenyltetrahydrofolate  (cytosol)
   Genes: 1284223_._3_._peg_._578

11. 5-methyltetrahydrofolate:NAD+ oxidoreductase, EC 1.5.1.20
   NAD + 5-Methyltetrahydrofolate ⇌ NADH + H+ + 5-10-Methylenetetrahydrofolate  (cytosol)
   Genes: 1284223_._3_._peg_._720

Subsystem: One carbon pool by folate